Tryptophan metabolism in an organism or community that the file does not name
Subsystem of 2025-01-08_Scott_draft-model-from-KBase_PHB_Michelle (C-CoMP-STC/GEM-mit1002), a genome-scale metabolic model of an organism or community that the file does not name. It holds 5 reactions and 3 genes.
The model file names no subsystems; reactions are grouped by the subsystem or pathway that their identifiers have in BiGG, VMH, KEGG or MetaCyc, so a group may be only a fragment of its pathway.

1. 3-Hydroxy-L-kynurenine hydrolase, EC 3.7.1.3
   H2O + 3-Hydroxy-L-kynurenine => L-Alanine + H+ + 3-Hydroxyanthranilate  (cytosol)
   Genes: 1609_gene
   Rhea 25146; KEGG R02668; MetaNetX MNXR100656

2. L-Kynurenine hydrolase, EC 3.7.1.3
   H2O + L-Kynurenine <=> L-Alanine + H+ + Anthranilate  (cytosol)
   Genes: 1609_gene
   Rhea 16816, 16814; KEGG R00987; MetaNetX MNXR100946

3. Indole-3-acetamide amidohydrolase, EC 3.5.1.4
   H2O + Indole-3-acetamide => NH3 + Indoleacetate  (cytosol)
   Genes: 3639_gene
   Rhea 34372, 34374; KEGG R03096; MetaNetX MNXR95814

4. L-tryptophan:oxygen 2,3-oxidoreductase (decyclizing), EC 1.13.11.11, 1.13.11.52
   O2 + L-Tryptophan => N-Formylkynurenine  (cytosol)
   Genes: 1122_gene
   Rhea 24539; KEGG R00678; MetaNetX MNXR104944, MNXR140843

5. rxn02989
   2-Amino-3-carboxymuconate semialdehyde => H2O + Quinolinate  (cytosol)
   Rhea 25150; KEGG R04293; MetaNetX MNXR103396, MNXR121824

Genes: 1609_gene, 3639_gene, 1122_gene